One subsystem of SRR9220542.asm1 (Gibbons-Lab/2021_microbiome_course_data), a genome-scale metabolic model of an organism or community that the file does not name: 3 reactions and 1 gene.
The model file names no subsystems; reactions are grouped by the subsystem or pathway that their identifiers have in BiGG, VMH, KEGG or MetaCyc, so a group may be only a fragment of its pathway.

1. 2 aminoethylphosphonate pyruvate transaminase
   2-Aminoethylphosphonate + Pyruvate ⇌ L-Alanine + Phosphonoacetaldehyde + H+  (cytosol)

2. Phosphonoaldehyde dehydrogenase   NADH
   NADH + O2 + Phosphonoacetaldehyde ⇌ H2O + NAD+ + Phosphonoacetate  (cytosol)

3. Phosphonoacetate hydrolase
   H2O + Phosphonoacetate → Acetate + Phosphate  (cytosol)
   Genes: k141_37_93

Subsystem: Phosphonate and phosphinate metabolism